# De Novo Triacylglycerol Biosynthesis TG(16:0/16:0/20:4(8Z,11Z,14Z,17Z)) (SMP0085737, PW086756)

Organism: Caenorhabditis elegans
Category: Metabolic

## Reactions and transport
1. NADH + Dihydroxyacetone phosphate + Hydrogen Ion => NAD + Glycerol 3-phosphate; enzyme: Glycerol-3-phosphate dehydrogenase [NAD(+)], cytoplasmic (gpdh-2)
2. Palmityl-CoA + Glycerol 3-phosphate => Coenzyme A + LPA(16:0/0:0); enzyme: Probable glycerol-3-phosphate acyltransferase, mitochondrial (acl-6)
3. Transport: LPA(16:0/0:0) [Mitochondrial Outer Membrane] => LPA(16:0/0:0) [Endoplasmic Reticulum Membrane]
4. Palmityl-CoA + LPA(16:0/0:0) => Coenzyme A + PA(16:0/16:0); enzyme: Putative 1-acyl-sn-glycerol-3-phosphate acyltransferase acl-1 (acl-1)
5. Water + PA(16:0/16:0) => DG(16:0/16:0/0:0) + Phosphate; enzyme: LiPIN (Mammalian lipodystrophy associated) homolog (lpin-1)
6. DG(16:0/16:0/0:0) + Eicosatetraenoyl-CoA => Coenzyme A + TG(16:0/16:0/20:4(8Z,11Z,14Z,17Z)); enzyme: O-acyltransferase (mboa-2)

## Linked pathways
Glycolysis via Dihydroxyacetone phosphate

## Proteins
Probable glycerol-3-phosphate dehydrogenase 2 (gpdh-2, P34517); O-acyltransferase (mboa-2, Q9NCE1); LiPIN (Mammalian lipodystrophy associated) homolog (lpin-1, Q9XXT5); Putative 1-acyl-sn-glycerol-3-phosphate acyltransferase acl-1 (acl-1, Q93841); Probable glycerol-3-phosphate acyltransferase, mitochondrial (acl-6, Q22949)

## Metabolites
Coenzyme A; DG(16:0/16:0/0:0); Dihydroxyacetone phosphate; Eicosatetraenoyl-CoA; Glycerol 3-phosphate; Hydrogen Ion; LPA(16:0/0:0); NAD; NADH; PA(16:0/16:0); Palmityl-CoA; Phosphate; TG(16:0/16:0/20:4(8Z,11Z,14Z,17Z)); Water

## Description
A triglyceride (TG, triacylglycerol, TAG, or triacylglyceride) is an ester derived from glycerol and three fatty acids. Triglycerides are the main constituents of body fat in humans and other animals, as well as vegetable fat (Wikipedia). De novo biosynthesis of triglycerides is also known as the phosphatidic acid pathway. All membrane-localized enzymes are coloured dark green in the image. First, dihydroxyacetone phosphate (or glycerone phosphate) from glycolysis is used by the cytoplasmic enzyme glycerol-3-phosphate dehydrogenase [NAD(+)] to synthesize sn-glycerol 3-phosphate. Second, the mitochondrial outer membrane enzyme glycerol-3-phosphate acyltransferase esterifies an acyl-group to the sn-1 position of sn-glycerol 3-phosphate to form 1-acyl-sn-glycerol 3-phosphate (lysophosphatidic acid or LPA). The next three steps are localized to the endoplasmic reticulum membrane. The enzyme 1-acyl-sn-glycerol-3-phosphate acyltransferase converts LPA into phosphatidic acid (1,2-diacyl-sn-glycerol 3-phosphate) by esterifying an acyl-group to the sn-2 position of the glycerol backbone. Next, phosphatidate phosphatase catalyzes the conversion of phosphatidic acid into diacylglycerol. Last, the enzyme diacylglycerol O-acyltransferase synthesizes triacylglycerol from diacylglycerol and a fatty acyl-CoA.